SRR22360846_bin.1 (ParkinsonLab/Chicken_microbiome): 1,3-propanediol biosynthesis (engineered)
Organism: an organism or community that the file does not name
8 reactions and 2 genes.

reaction | equation | compartment | EC | gene rule | PMID
rxn00558_c0: D-glucose-6-phosphate aldose-ketose-isomerase | D-glucose-6-phosphate <=> D-fructose-6-phosphate | cytosol | 5.3.1.9 | k141_12573_76096_75053 | -
rxn02380_c0: beta-D-Glucose 6-phosphate ketol-isomerase | beta-D-Glucose 6-phosphate <=> D-fructose-6-phosphate | cytosol | 5.3.1.9 | k141_12573_76096_75053 | -
rxn00786_c0: D-fructose-1,6-bisphosphate D-glyceraldehyde-3-phosphate-lyase (glycerone-phosphate-forming) | D-fructose-1,6-bisphosphate <=> Glyceraldehyde3-phosphate + Glycerone-phosphate | cytosol | 4.1.2.13, 4.1.2.7 | k141_15270_52791_51955 | -
rxn01334_c0: Sedoheptulose 1,7-bisphosphate D-glyceraldehyde-3-phosphate-lyase | Sedoheptulose 1,7-bisphosphate <=> D-Erythrose4-phosphate + Glycerone-phosphate | cytosol | 4.1.2.13, 4.1.2.7 | k141_15270_52791_51955 | -
rxn01870_c0: D-Fructose 1-phosphate D-glyceraldehyde-3-phosphate-lyase | D-fructose-1-phosphate <=> D-Glyceraldehyde + Glycerone-phosphate | cytosol | 4.1.2.13, 4.1.2.7 | k141_15270_52791_51955 | -
rxn15116_c0: beta-D-fructose-1,6-bisphosphate D-glyceraldehyde-3-phosphate-lyase (glycerone-phosphate-forming) | 1,6-di-O-phosphonato-beta-D-fructofuranose <=> Glyceraldehyde3-phosphate + Glycerone-phosphate | cytosol | 4.1.2.13, 4.1.2.7 | k141_15270_52791_51955 | -
rxn01977_c0: alpha-D-Glucose 6-phosphate ketol-isomerase | D-glucose-6-phosphate <=> beta-D-Glucose 6-phosphate | cytosol | 5.3.1.9 | k141_12573_76096_75053 | -
rxn15364_c0: alpha-D-Glucose 6-phosphate ketol-isomerase | 6-O-phosphonato-alpha-D-glucopyranose <=> 6-O-phosphonato-beta-D-fructofuranose | cytosol | 5.3.1.9 | k141_12573_76096_75053 | -

Genes: k141_12573_76096_75053, k141_15270_52791_51955